# Microbial metabolism in diverse environments - Williamsia herbipolensis (part 2 of 2)
KEGG pathway whr01120
Organism: Williamsia herbipolensis (Prokaryotes > Bacteria > Actinomycetota > Williamsia)
The steps and any description are KEGG's general ones. This genome's genes are matched to them by orthology.

[Further reactions]
L-Serine <=> 5,10-Methylenetetrahydromethanopterin. L-Serine + 5,6,7,8-Tetrahydromethanopterin <=> 5,10-Methylenetetrahydromethanopterin + Glycine + H2O (R09099, EC 2.1.2.1). Catalysed by glycine hydroxymethyltransferase: OG579_20795.
2-Phospho-D-glycerate <=> 3-Phospho-D-glycerate (R01518, EC 5.4.2.11). Catalysed by 2,3-bisphosphoglycerate-dependent phosphoglycerate mutase: OG579_08945.
alpha-D-Glucose 6-phosphate <=> beta-D-Fructose 6-phosphate (R02740, EC 5.3.1.9). Catalysed by glucose-6-phosphate isomerase: pgi.
Homogentisate <=> 4-Maleylacetoacetate. Homogentisate + Oxygen <=> 4-Maleylacetoacetate (R02519, EC 1.13.11.5). Catalysed by homogentisate 1,2-dioxygenase: hmgA (OG579_05175).
Benzene-1,2,4-triol <=> 2-Maleylacetate. Benzene-1,2,4-triol + Oxygen <=> 2-Maleylacetate (R03891, EC 1.13.11.37). Catalysed by hydroxyquinol 1,2-dioxygenase: OG579_14990.
Benzene-1,2,4-triol <=> 3-Hydroxy-cis,cis-muconate. Benzene-1,2,4-triol + Oxygen <=> 3-Hydroxy-cis,cis-muconate (R04061, EC 1.13.11.37). Catalysed by hydroxyquinol 1,2-dioxygenase: OG579_14990.
S-(Hydroxymethyl)glutathione <=> S-Formylglutathione. S-(Hydroxymethyl)glutathione + NAD+ <=> S-Formylglutathione + NADH + H+ (R06983, EC 1.1.1.284). Catalysed by S-(hydroxymethyl)glutathione dehydrogenase / alcohol dehydrogenase: OG579_04840.
D-Gluconic acid <=> 6-Phospho-D-gluconate. ATP + D-Gluconic acid <=> ADP + 6-Phospho-D-gluconate (R01737, EC 2.7.1.12). Catalysed by gluconokinase: OG579_02275.
L-Aspartate 4-semialdehyde <=> (2S,4S)-4-Hydroxy-2,3,4,5-tetrahydrodipicolinate. L-Aspartate 4-semialdehyde + Pyruvate <=> (2S,4S)-4-Hydroxy-2,3,4,5-tetrahydrodipicolinate + H2O (R10147, EC 4.3.3.7). Catalysed by 4-hydroxy-tetrahydrodipicolinate synthase: dapA (OG579_01090).
L-2,4-Diaminobutanoate <=> 1,3-Diaminopropane. L-2,4-Diaminobutanoate <=> 1,3-Diaminopropane + CO2 (R07650, EC 4.1.1.86). Catalysed by L-2,4-diaminobutyrate decarboxylase: OG579_16210.
5-Hydroxyectoine <=> (2S,3S)-2-Acetamido-3-hydroxy-4-aminobutyrate. 5-Hydroxyectoine + H2O <=> (2S,3S)-2-Acetamido-3-hydroxy-4-aminobutyrate (R13638, EC 3.5.4.44). Catalysed by ectoine hydrolase: OG579_09885.
3-Hydroxypimeloyl-CoA <=> 3-Oxopimeloyl-CoA. 3-Hydroxypimeloyl-CoA + NAD+ <=> 3-Oxopimeloyl-CoA + NADH + H+ (R05305, EC 1.1.1.35). Catalysed by 3-hydroxyacyl-CoA dehydrogenase / enoyl-CoA hydratase / 3-hydroxybutyryl-CoA epimerase: OG579_10995.
3-Oxopimeloyl-CoA <=> Glutaryl-CoA. 3-Oxopimeloyl-CoA + CoA <=> Glutaryl-CoA + Acetyl-CoA (R05586, EC 2.3.1.16). Catalysed by acetyl-CoA acyltransferase: OG579_19360.
Urate <=> 5-Hydroxyisourate. Urate + Oxygen + H2O <=> 5-Hydroxyisourate + Hydrogen peroxide (R02106, EC 1.7.3.3). Catalysed by urate oxidase: pucL (OG579_10405).
5-Hydroxyisourate <=> 5-Hydroxy-2-oxo-4-ureido-2,5-dihydro-1H-imidazole-5-carboxylate. 5-Hydroxyisourate + H2O <=> 5-Hydroxy-2-oxo-4-ureido-2,5-dihydro-1H-imidazole-5-carboxylate (R06601, EC 3.5.2.17). Catalysed by 5-hydroxyisourate hydrolase: uraH (OG579_10400).
5-Hydroxy-2-oxo-4-ureido-2,5-dihydro-1H-imidazole-5-carboxylate <=> (S)-Allantoin. 5-Hydroxy-2-oxo-4-ureido-2,5-dihydro-1H-imidazole-5-carboxylate <=> (S)-Allantoin + CO2 (R06604, EC 4.1.1.97). Catalysed by 2-oxo-4-hydroxy-4-carboxy-5-ureidoimidazoline decarboxylase: uraD (OG579_10395).
(S)-Allantoin <=> Allantoate. (S)-Allantoin + H2O <=> Allantoate (R02425, EC 3.5.2.5). Catalysed by allantoinase: puuE (OG579_00775).
Allantoate <=> (S)-Ureidoglycolate + Urea. Allantoate + H2O <=> (S)-Ureidoglycolate + Urea (R02422, EC 3.5.3.4). Catalysed by allantoicase: alc (OG579_09625).
Urea <=> HCO3- + Ammonia. Urea + 2 H2O <=> HCO3- + 2 Ammonia (R13420, EC 3.5.1.5). Catalysed by urease subunit alpha: OG579_03120; urease subunit beta: OG579_03125; urease subunit gamma: OG579_03130.
Ammonia <=> L-Glutamine. ATP + L-Glutamate + Ammonia <=> ADP + Orthophosphate + L-Glutamine (R00253, EC 6.3.1.2). Catalysed by glutamine synthetase: glnA (OG579_04625), glnA (OG579_04655), OG579_08070, OG579_19425.
(S)-Allantoin <=> (R)(-)-Allantoin (R03925, EC 5.1.99.3). Catalysed by allantoin racemase: OG579_07415.
1,3,7-Trimethyluric acid <=> 3,6,8-Trimethylallantoin. 1,3,7-Trimethyluric acid + Oxygen + 2 H2O <=> 3,6,8-Trimethylallantoin + CO2 + Hydrogen peroxide (R07981, EC 1.7.3.3). Catalysed by urate oxidase: pucL.
Acrylic acid <=> Acrylamide. Acrylic acid + Ammonia <=> Acrylamide + H2O (R05551, EC 3.5.1.4). Catalysed by amidase: OG579_04610, OG579_09580, OG579_09915, OG579_15730, OG579_19120.
3'-Phosphoadenylyl sulfate <=> Adenylyl sulfate. 3'-Phosphoadenylyl sulfate + H2O <=> Adenylyl sulfate + Orthophosphate (R00508, EC 3.1.3.7). Catalysed by 3'(2'), 5'-bisphosphate nucleotidase: OG579_17705, OG579_19475; bifunctional oligoribonuclease and PAP phosphatase NrnA: OG579_00920.
O-Succinyl-L-homoserine + Hydrogen sulfide <=> L-Homocysteine + Succinate (R01288, EC 2.5.1.48, 2.5.1.-). Catalysed by cystathionine gamma-synthase: OG579_20680; O-succinylhomoserine sulfhydrylase: OG579_09695.
Hydrogen sulfide <=> Polysulfide. n Hydrogen sulfide + n Quinone <=> Polysulfide + n Hydroquinone (R10152, EC 1.8.5.4). Catalysed by sulfide:quinone oxidoreductase: OG579_02975.
Thiosulfate <=> Sulfite. Thiosulfate + Cyanide ion <=> Sulfite + Thiocyanate (R01931, EC 2.8.1.1). Catalysed by thiosulfate/3-mercaptopyruvate sulfurtransferase: OG579_02970, OG579_14305, OG579_14310, OG579_17955, OG579_21410.
D-Glucose 1-phosphate <=> UDP-glucose. UTP + D-Glucose 1-phosphate <=> Diphosphate + UDP-glucose (R00289, EC 2.7.7.9). Catalysed by UTP--glucose-1-phosphate uridylyltransferase: OG579_19985.
UDP-glucose <=> UDP-glucuronate. UDP-glucose + H2O + 2 NAD+ <=> UDP-glucuronate + 2 NADH + 2 H+ (R00286, EC 1.1.1.22). Catalysed by UDPglucose 6-dehydrogenase: OG579_10315.
O-Phospho-L-serine <=> L-Serine. O-Phospho-L-serine + H2O <=> L-Serine + Orthophosphate (R00582, EC 3.1.3.3). Catalysed by phosphoserine phosphatase: serB (OG579_05785); phosphoserine phosphatase: OG579_09660.
Ethanol <=> Acetaldehyde. Ethanol + NADP+ <=> Acetaldehyde + NADPH + H+ (R00746, EC 1.1.1.2). Catalysed by alcohol dehydrogenase (NADP+): OG579_04035.
Ethanol <=> Acetaldehyde. Ethanol + NAD+ <=> Acetaldehyde + NADH + H+ (R00754, EC 1.1.1.1). Catalysed by alcohol dehydrogenase: OG579_10565; S-(hydroxymethyl)glutathione dehydrogenase / alcohol dehydrogenase: OG579_04840.
D-Fructose 1-phosphate <=> Glycerone phosphate. D-Fructose 1-phosphate <=> Glycerone phosphate + D-Glyceraldehyde (R02568, EC 4.1.2.13). Catalysed by fructose-bisphosphate aldolase, class II: fbaA.
alpha-D-Glucose <=> beta-D-Glucose (R01602, EC 5.1.3.3). Catalysed by aldose 1-epimerase: OG579_18710.
beta-D-Glucose <=> beta-D-Glucose 6-phosphate. ATP + beta-D-Glucose <=> ADP + beta-D-Glucose 6-phosphate (R01600, EC 2.7.1.2). Catalysed by glucokinase: OG579_04425, OG579_06145, OG579_18735.
beta-D-Glucose <=> beta-D-Glucose 6-phosphate. Polyphosphate + beta-D-Glucose <=> Polyphosphate + beta-D-Glucose 6-phosphate (R02187, EC 2.7.1.63). Catalysed by polyphosphate glucokinase: OG579_01395.
alpha-D-Glucose <=> alpha-D-Glucose 6-phosphate. ATP + alpha-D-Glucose <=> ADP + alpha-D-Glucose 6-phosphate (R01786, EC 2.7.1.2). Catalysed by glucokinase: OG579_04425, OG579_06145, OG579_18735.
alpha-D-Glucose <=> alpha-D-Glucose 6-phosphate. Polyphosphate + alpha-D-Glucose <=> Polyphosphate + alpha-D-Glucose 6-phosphate (R02189, EC 2.7.1.63). Catalysed by polyphosphate glucokinase: OG579_01395.
D-Glucose 1-phosphate <=> alpha-D-Glucose 6-phosphate (R00959, EC 5.4.2.2). Catalysed by phosphoglucomutase: pgm (OG579_06400).
Butanal <=> Butanoyl-CoA. Butanal + CoA + NAD+ <=> Butanoyl-CoA + NADH + H+ (R01172, EC 1.2.1.10). Catalysed by acetaldehyde dehydrogenase: OG579_17605.
Benzoyl phosphate <=> Benzoate. Benzoyl phosphate + H2O <=> Benzoate + Orthophosphate (R01421, EC 3.6.1.7). Catalysed by acylphosphatase: OG579_00595.
Cholesterol <=> Cholest-4-en-3-one. Cholesterol + Oxygen <=> Cholest-4-en-3-one + Hydrogen peroxide (R01459, EC 1.1.3.6). Catalysed by cholesterol oxidase: OG579_13325, OG579_14415, OG579_17315, OG579_21000.
Cholest-4-en-3-one <=> Delta4-Dafachronic acid. Cholest-4-en-3-one + 6 Reduced ferredoxin + 6 H+ + 3 Oxygen <=> Delta4-Dafachronic acid + 6 Oxidized ferredoxin + 4 H2O (R11357, EC 1.14.15.29). Catalysed by cholest-4-en-3-one 26-monooxygenase: OG579_07835, OG579_09325, OG579_13015.
Delta4-Dafachronic acid <=> (25S)-3-Oxocholest-4-en-26-oyl-CoA. ATP + Delta4-Dafachronic acid + CoA <=> AMP + Diphosphate + (25S)-3-Oxocholest-4-en-26-oyl-CoA (R10770, EC 6.2.1.42). Catalysed by 3-oxocholest-4-en-26-oate---CoA ligase: OG579_07770, OG579_09255, OG579_17565.
(25S)-3-Oxocholest-4-en-26-oyl-CoA <=> 3-Oxocholest-4,24-dien-26-oyl-CoA. (25S)-3-Oxocholest-4-en-26-oyl-CoA + Acceptor <=> 3-Oxocholest-4,24-dien-26-oyl-CoA + Reduced acceptor (R13463, EC 1.3.99.-). Catalysed by 3-oxocholest-4-en-26-oyl-CoA dehydrogenase alpha subunit: OG579_09235; 3-oxocholest-4-en-26-oyl-CoA dehydrogenase beta subunit: OG579_09240.
(25R)-3-Oxocholest-4-en-26-oate <=> (25R)-3-Oxocholest-4-en-26-oyl-CoA. (25R)-3-Oxocholest-4-en-26-oate + ATP + CoA <=> (25R)-3-Oxocholest-4-en-26-oyl-CoA + AMP + Diphosphate (R13461, EC 6.2.1.42). Catalysed by 3-oxocholest-4-en-26-oate---CoA ligase: OG579_07770, OG579_09255, OG579_17565.
Pyridoxine <=> Pyridoxal. Pyridoxine + NADP+ <=> Pyridoxal + NADPH + H+ (R01708, EC 1.1.1.65). Catalysed by pyridoxine 4-dehydrogenase: OG579_02695, OG579_02900, OG579_14880, OG579_18335.
Pyridoxamine <=> Pyridoxal. Pyridoxamine + H2O + Oxygen <=> Pyridoxal + Ammonia + Hydrogen peroxide (R01710, EC 1.4.3.5). Catalysed by pyridoxamine 5'-phosphate oxidase: pdxH (OG579_18645).
Pyridoxine <=> Pyridoxal. Pyridoxine + Oxygen <=> Pyridoxal + Hydrogen peroxide (R01711, EC 1.4.3.5). Catalysed by pyridoxamine 5'-phosphate oxidase: pdxH.
L-Homoserine <=> O-Phospho-L-homoserine. ATP + L-Homoserine <=> ADP + O-Phospho-L-homoserine (R01771, EC 2.7.1.39). Catalysed by homoserine kinase: thrB (OG579_21825).
O-Phospho-L-homoserine <=> L-Threonine. O-Phospho-L-homoserine + H2O <=> L-Threonine + Orthophosphate (R01466, EC 4.2.3.1). Catalysed by threonine synthase: thrC (OG579_21820).
L-Threonine <=> Glycine. L-Threonine <=> Glycine + Acetaldehyde (R00751, EC 4.1.2.48). Catalysed by threonine aldolase: OG579_20030.
L-Homoserine <=> L-Aspartate 4-semialdehyde. L-Homoserine + NAD+ <=> L-Aspartate 4-semialdehyde + NADH + H+ (R01773, EC 1.1.1.3). Catalysed by homoserine dehydrogenase: OG579_21815.
L-Homoserine <=> L-Aspartate 4-semialdehyde. L-Homoserine + NADP+ <=> L-Aspartate 4-semialdehyde + NADPH + H+ (R01775, EC 1.1.1.3). Catalysed by homoserine dehydrogenase: OG579_21815.
L-Homoserine <=> O-Succinyl-L-homoserine. Succinyl-CoA + L-Homoserine <=> CoA + O-Succinyl-L-homoserine (R01777, EC 2.3.1.46). Catalysed by homoserine O-acetyltransferase/O-succinyltransferase: OG579_21140.
Androstenedione <=> Androsta-1,4-diene-3,17-dione. Androstenedione + Acceptor <=> Androsta-1,4-diene-3,17-dione + Reduced acceptor (R09884, EC 1.3.99.4). Catalysed by 3-oxosteroid 1-dehydrogenase: kstD (OG579_17595).
Androsta-1,4-diene-3,17-dione <=> 9alpha-Hydroxyandrosta-1,4-diene-3,17-dione. Androsta-1,4-diene-3,17-dione + 2 Reduced ferredoxin + 2 H+ + Oxygen <=> 9alpha-Hydroxyandrosta-1,4-diene-3,17-dione + 2 Oxidized ferredoxin + H2O (R09860, EC 1.14.15.30). Catalysed by 3-ketosteroid 9alpha-monooxygenase subunit A: OG579_02805, OG579_17630; 3-ketosteroid 9alpha-monooxygenase subunit B: OG579_07530, OG579_14775.
3-Hydroxy-9,10-secoandrosta-1,3,5(10)-triene-9,17-dione <=> 3,4-Dihydroxy-9,10-secoandrosta-1,3,5(10)-triene-9,17-dione. 3-Hydroxy-9,10-secoandrosta-1,3,5(10)-triene-9,17-dione + Reduced FMN + Oxygen <=> 3,4-Dihydroxy-9,10-secoandrosta-1,3,5(10)-triene-9,17-dione + FMN + H2O (R09819, EC 1.14.14.12). Catalysed by 3-hydroxy-9,10-secoandrosta-1,3,5(10)-triene-9,17-dione monooxygenase: OG579_17635.
3,4-Dihydroxy-9,10-secoandrosta-1,3,5(10)-triene-9,17-dione <=> 3-Hydroxy-5,9,17-trioxo-4,5:9,10-disecoandrosta-1(10),2-dien-4-oate. 3,4-Dihydroxy-9,10-secoandrosta-1,3,5(10)-triene-9,17-dione + Oxygen <=> 3-Hydroxy-5,9,17-trioxo-4,5:9,10-disecoandrosta-1(10),2-dien-4-oate (R04597, EC 1.13.11.25). Catalysed by 3,4-dihydroxy-9,10-secoandrosta-1,3,5(10)-triene-9,17-dione 4,5-dioxygenase: OG579_17640.
3-[(3aS,4S,7aS)-7a-Methyl-1,5-dioxo-octahydro-1H-inden-4-yl]propanoate <=> 3-[(3aS,4S,7aS)-7a-Methyl-1,5-dioxo-octahydro-1H-inden-4-yl]propanoyl-CoA. ATP + 3-[(3aS,4S,7aS)-7a-Methyl-1,5-dioxo-octahydro-1H-inden-4-yl]propanoate + CoA <=> AMP + Diphosphate + 3-[(3aS,4S,7aS)-7a-Methyl-1,5-dioxo-octahydro-1H-inden-4-yl]propanoyl-CoA (R10769, EC 6.2.1.41). Catalysed by HIP---CoA ligase: OG579_09490.
(4R,7R)-4-Isopropenyl-7-methyl-2-oxo-oxepanone <=> (3R)-6-Hydroxy-3-isopropenyl-heptanoate. (4R,7R)-4-Isopropenyl-7-methyl-2-oxo-oxepanone + H2O <=> (3R)-6-Hydroxy-3-isopropenyl-heptanoate (R06390, EC 3.1.1.83). Catalysed by epsilon-lactone hydrolase: OG579_12535.
epsilon-Caprolactone <=> 6-Hydroxyhexanoic acid. epsilon-Caprolactone + H2O <=> 6-Hydroxyhexanoic acid (R03751, EC 3.1.1.83). Catalysed by epsilon-lactone hydrolase: OG579_12535.
N-Succinyl-LL-2,6-diaminoheptanedioate <=> LL-2,6-Diaminoheptanedioate. N-Succinyl-LL-2,6-diaminoheptanedioate + H2O <=> Succinate + LL-2,6-Diaminoheptanedioate (R02734, EC 3.5.1.18). Catalysed by succinyl-diaminopimelate desuccinylase: dapE (OG579_05960).
LL-2,6-Diaminoheptanedioate <=> meso-2,6-Diaminoheptanedioate (R02735, EC 5.1.1.7). Catalysed by diaminopimelate epimerase: dapF (OG579_01210).
meso-2,6-Diaminoheptanedioate <=> L-Lysine. meso-2,6-Diaminoheptanedioate <=> L-Lysine + CO2 (R00451, EC 4.1.1.20). Catalysed by diaminopimelate decarboxylase: lysA (OG579_21810).
D-Fructose <=> D-Fructose 1-phosphate. Protein N(pi)-phospho-L-histidine + D-Fructose <=> Protein histidine + D-Fructose 1-phosphate (R03232, EC 2.7.1.202). Catalysed by fructose PTS system EIIBC or EIIC component: OG579_01225.
2-Carboxy-2,5-dihydro-5-oxofuran-2-acetate <=> 2-Oxo-2,3-dihydrofuran-5-acetate. 2-Carboxy-2,5-dihydro-5-oxofuran-2-acetate <=> 2-Oxo-2,3-dihydrofuran-5-acetate + CO2 (R03470, EC 4.1.1.44). Catalysed by 4-carboxymuconolactone decarboxylase: OG579_07825.
D-Allose 6-phosphate <=> D-Allulose 6-phosphate (R09030, EC 5.3.1.6). Catalysed by ribose 5-phosphate isomerase B: OG579_00380.
3-Hydroxy-3-(4-methylpent-3-en-1-yl)glutaryl-CoA <=> 7-Methyl-3-oxo-6-octenoyl-CoA. 3-Hydroxy-3-(4-methylpent-3-en-1-yl)glutaryl-CoA <=> 7-Methyl-3-oxo-6-octenoyl-CoA + Acetate (R08090, EC 4.1.3.4). Catalysed by hydroxymethylglutaryl-CoA lyase: OG579_06215.
7-Methyl-3-oxo-6-octenoyl-CoA <=> 5-Methylhex-4-enoyl-CoA + Acetyl-CoA. 7-Methyl-3-oxo-6-octenoyl-CoA + CoA <=> 5-Methylhex-4-enoyl-CoA + Acetyl-CoA (R08091, EC 2.3.1.16). Catalysed by acetyl-CoA acyltransferase: OG579_19360.
(2E)-5-Methylhexa-2,4-dienoyl-CoA <=> 3-Hydroxy-5-methylhex-4-enoyl-CoA. (2E)-5-Methylhexa-2,4-dienoyl-CoA + H2O <=> 3-Hydroxy-5-methylhex-4-enoyl-CoA (R08093, EC 4.2.1.17). Catalysed by enoyl-CoA hydratase: OG579_05745; 3-hydroxyacyl-CoA dehydrogenase / enoyl-CoA hydratase / 3-hydroxybutyryl-CoA epimerase: OG579_10995.
3-Hydroxy-5-methylhex-4-enoyl-CoA <=> 5-Methyl-3-oxo-4-hexenoyl-CoA. 3-Hydroxy-5-methylhex-4-enoyl-CoA + NAD+ <=> 5-Methyl-3-oxo-4-hexenoyl-CoA + NADH + H+ (R08094, EC 1.1.1.35). Catalysed by 3-hydroxyacyl-CoA dehydrogenase / enoyl-CoA hydratase / 3-hydroxybutyryl-CoA epimerase: OG579_10995.
5-Methyl-3-oxo-4-hexenoyl-CoA <=> 3-Methylcrotonyl-CoA. 5-Methyl-3-oxo-4-hexenoyl-CoA + CoA <=> 3-Methylcrotonyl-CoA + Acetyl-CoA (R08095, EC 2.3.1.16). Catalysed by acetyl-CoA acyltransferase: OG579_19360.
O-Phospho-L-serine <=> 3-Phosphonooxypyruvate. O-Phospho-L-serine + 2-Oxoglutarate <=> 3-Phosphonooxypyruvate + L-Glutamate (R04173, EC 2.6.1.52). Catalysed by phosphoserine aminotransferase: serC (OG579_18615).
2,3,4,5-Tetrahydrodipicolinate <=> (2S,4S)-4-Hydroxy-2,3,4,5-tetrahydrodipicolinate. 2,3,4,5-Tetrahydrodipicolinate + NAD+ + H2O <=> (2S,4S)-4-Hydroxy-2,3,4,5-tetrahydrodipicolinate + NADH + H+ (R04198, EC 1.17.1.8). Catalysed by 4-hydroxy-tetrahydrodipicolinate reductase: dapB (OG579_01035), OG579_02810.
2,3,4,5-Tetrahydrodipicolinate <=> (2S,4S)-4-Hydroxy-2,3,4,5-tetrahydrodipicolinate. 2,3,4,5-Tetrahydrodipicolinate + NADP+ + H2O <=> (2S,4S)-4-Hydroxy-2,3,4,5-tetrahydrodipicolinate + NADPH + H+ (R04199, EC 1.17.1.8). Catalysed by 4-hydroxy-tetrahydrodipicolinate reductase: dapB, OG579_02810.
Protoanemonin <=> cis-Acetylacrylate. Protoanemonin + H2O <=> cis-Acetylacrylate (R05510, EC 3.1.1.45). Catalysed by carboxymethylenebutenolidase: OG579_02710, OG579_19250.
2,3,4,5-Tetrahydrodipicolinate <=> N-Succinyl-2-L-amino-6-oxoheptanedioate. Succinyl-CoA + 2,3,4,5-Tetrahydrodipicolinate + H2O <=> CoA + N-Succinyl-2-L-amino-6-oxoheptanedioate (R04365, EC 2.3.1.117). Catalysed by 2,3,4,5-tetrahydropyridine-2,6-dicarboxylate N-succinyltransferase: dapD (OG579_05980).
N-Succinyl-LL-2,6-diaminoheptanedioate <=> N-Succinyl-2-L-amino-6-oxoheptanedioate. N-Succinyl-LL-2,6-diaminoheptanedioate + 2-Oxoglutarate <=> N-Succinyl-2-L-amino-6-oxoheptanedioate + L-Glutamate (R04475, EC 2.6.1.17). Catalysed by acetylornithine/N-succinyldiaminopimelate aminotransferase: OG579_03615; N-succinyldiaminopimelate aminotransferase: OG579_18460.
cis-4-Carboxymethylenebut-2-en-4-olide <=> 2-Maleylacetate. cis-4-Carboxymethylenebut-2-en-4-olide + H2O <=> 2-Maleylacetate (R03893, EC 3.1.1.45). Catalysed by carboxymethylenebutenolidase: OG579_02710, OG579_19250.
1,2-Dichloroethane <=> 2-Chloroethanol. 1,2-Dichloroethane + H2O <=> 2-Chloroethanol + Hydrochloric acid (R05284, EC 3.8.1.5). Catalysed by haloalkane dehalogenase: OG579_11870.
Chloroacetaldehyde <=> Chloroacetic acid. Chloroacetaldehyde + NAD+ + H2O <=> Chloroacetic acid + NADH + H+ (R05286, EC 1.2.1.3). Catalysed by aldehyde dehydrogenase (NAD+): OG579_07810, OG579_09160, OG579_17395.
Chloroacetic acid <=> Glycolate. Chloroacetic acid + H2O <=> Glycolate + Hydrochloric acid (R05287, EC 3.8.1.2). Catalysed by 2-haloacid dehalogenase: OG579_19200.
trans-1,3-Dichloropropene <=> trans-3-Chloro-2-propene-1-ol. trans-1,3-Dichloropropene + H2O <=> trans-3-Chloro-2-propene-1-ol + Hydrochloric acid (R05367, EC 3.8.1.5). Catalysed by haloalkane dehalogenase: OG579_11870.
trans-3-Chloro-2-propene-1-ol <=> trans-3-Chloroallyl aldehyde. trans-3-Chloro-2-propene-1-ol + NAD+ <=> trans-3-Chloroallyl aldehyde + NADH + H+ (R05233, EC 1.1.1.1). Catalysed by alcohol dehydrogenase: OG579_10565; S-(hydroxymethyl)glutathione dehydrogenase / alcohol dehydrogenase: OG579_04840.
trans-3-Chloroallyl aldehyde <=> trans-3-Chloroacrylic acid. trans-3-Chloroallyl aldehyde + H2O <=> trans-3-Chloroacrylic acid + 2 H+ (R05237, EC 1.2.1.3). Catalysed by aldehyde dehydrogenase (NAD+): OG579_07810, OG579_09160, OG579_17395.
cis-1,3-Dichloropropene <=> cis-3-Chloro-2-propene-1-ol. cis-1,3-Dichloropropene + H2O <=> cis-3-Chloro-2-propene-1-ol + Hydrochloric acid (R05368, EC 3.8.1.5). Catalysed by haloalkane dehalogenase: OG579_11870.
cis-3-Chloro-2-propene-1-ol <=> cis-3-Chloroallyl aldehyde. cis-3-Chloro-2-propene-1-ol + NAD+ <=> cis-3-Chloroallyl aldehyde + NADH + H+ (R05234, EC 1.1.1.1). Catalysed by alcohol dehydrogenase: OG579_10565; S-(hydroxymethyl)glutathione dehydrogenase / alcohol dehydrogenase: OG579_04840.
cis-3-Chloroallyl aldehyde <=> cis-3-Chloroacrylic acid. cis-3-Chloroallyl aldehyde + H2O <=> cis-3-Chloroacrylic acid + 2 H+ (R05238, EC 1.2.1.3). Catalysed by aldehyde dehydrogenase (NAD+): OG579_07810, OG579_09160, OG579_17395.
1,3,4,6-Tetrachloro-1,4-cyclohexadiene <=> 2,4,5-Trichloro-2,5-cyclohexadiene-1-ol. 1,3,4,6-Tetrachloro-1,4-cyclohexadiene + H2O <=> 2,4,5-Trichloro-2,5-cyclohexadiene-1-ol + Hydrochloric acid (R05369, EC 3.8.1.5). Catalysed by haloalkane dehalogenase: OG579_11870.
2,4,5-Trichloro-2,5-cyclohexadiene-1-ol <=> 2,5-Dichloro-2,5-cyclohexadiene-1,4-diol. 2,4,5-Trichloro-2,5-cyclohexadiene-1-ol + H2O <=> 2,5-Dichloro-2,5-cyclohexadiene-1,4-diol + Hydrochloric acid (R05370, EC 3.8.1.5). Catalysed by haloalkane dehalogenase: OG579_11870.
Benzoylacetyl-CoA <=> Benzoyl-CoA. Benzoylacetyl-CoA + CoA <=> Benzoyl-CoA + Acetyl-CoA (R05506, EC 2.3.1.16). Catalysed by acetyl-CoA acyltransferase: OG579_19360.
3-(3-Hydroxyphenyl)propanoic acid <=> 3-(2,3-Dihydroxyphenyl)propanoate. 3-(3-Hydroxyphenyl)propanoic acid + Oxygen + NADH + H+ <=> 3-(2,3-Dihydroxyphenyl)propanoate + H2O + NAD+ (R06786, EC 1.14.13.127). Catalysed by 3-(3-hydroxy-phenyl)propionate hydroxylase: OG579_13475, OG579_15280, OG579_15310.
Phenylpropanoate <=> cis-3-(Carboxy-ethyl)-3,5-cyclo-hexadiene-1,2-diol. Phenylpropanoate + Oxygen + NADH + H+ <=> cis-3-(Carboxy-ethyl)-3,5-cyclo-hexadiene-1,2-diol + NAD+ (R06782, EC 1.14.12.19). Catalysed by 3-phenylpropionate/trans-cinnamate dioxygenase ferredoxin reductase component: OG579_00990.
cis-2-Chloro-4-carboxymethylenebut-2-en-1,4-olide <=> 2-Chloromaleylacetate. cis-2-Chloro-4-carboxymethylenebut-2-en-1,4-olide + H2O <=> 2-Chloromaleylacetate (R05511, EC 3.1.1.45). Catalysed by carboxymethylenebutenolidase: OG579_02710, OG579_19250.
trans-4-Carboxymethylenebut-2-en-4-olide <=> 2-Maleylacetate. trans-4-Carboxymethylenebut-2-en-4-olide + H2O <=> 2-Maleylacetate (R06838, EC 3.1.1.45). Catalysed by carboxymethylenebutenolidase: OG579_02710, OG579_19250.
Urea-1-carboxylate <=> CO2. Urea-1-carboxylate + H2O <=> 2 CO2 + 2 Ammonia (R00005, EC 3.5.1.54). Catalysed by allophanate hydrolase: atzF (OG579_09415), OG579_12620.
(4S,7R)-4-Isopropenyl-7-methyl-2-oxo-oxepanone <=> (3S)-6-Hydroxy-3-isopropenyl-heptanoate. (4S,7R)-4-Isopropenyl-7-methyl-2-oxo-oxepanone + H2O <=> (3S)-6-Hydroxy-3-isopropenyl-heptanoate (R06392, EC 3.1.1.83). Catalysed by epsilon-lactone hydrolase: OG579_12535.
Limonene-1,2-epoxide <=> Limonene-1,2-diol. Limonene-1,2-epoxide + H2O <=> Limonene-1,2-diol (R05784, EC 3.3.2.8). Catalysed by limonene-1,2-epoxide hydrolase: OG579_06600, OG579_20350.
2,5-Dichloro-carboxymethylenebut-2-en-4-olide <=> 2,5-Dichloro-4-oxohex-2-enedioate. 2,5-Dichloro-carboxymethylenebut-2-en-4-olide + H2O <=> 2,5-Dichloro-4-oxohex-2-enedioate (R06835, EC 3.1.1.45). Catalysed by carboxymethylenebutenolidase: OG579_02710, OG579_19250.
1-Hydroxymethylnaphthalene <=> 1-Naphthaldehyde. 1-Hydroxymethylnaphthalene + NAD+ <=> 1-Naphthaldehyde + NADH + H+ (R06917, EC 1.1.1.1). Catalysed by alcohol dehydrogenase: OG579_10565; S-(hydroxymethyl)glutathione dehydrogenase / alcohol dehydrogenase: OG579_04840.
(2-Naphthyl)methanol <=> 2-Naphthaldehyde. (2-Naphthyl)methanol + NAD+ <=> 2-Naphthaldehyde + NADH + H+ (R06927, EC 1.1.1.1). Catalysed by alcohol dehydrogenase: OG579_10565; S-(hydroxymethyl)glutathione dehydrogenase / alcohol dehydrogenase: OG579_04840.
2-Phenylacetamide <=> Phenylacetic acid. 2-Phenylacetamide + H2O <=> Phenylacetic acid + Ammonia (R02540, EC 3.5.1.4). Catalysed by amidase: OG579_04610, OG579_09580, OG579_09915, OG579_15730, OG579_19120.
beta-1,2,3,4,5,6-Hexachlorocyclohexane <=> beta-2,3,4,5,6-Pentachlorocyclohexanol. beta-1,2,3,4,5,6-Hexachlorocyclohexane + H2O <=> beta-2,3,4,5,6-Pentachlorocyclohexanol + Hydrochloric acid (R07669, EC 3.8.1.5). Catalysed by haloalkane dehalogenase: OG579_11870.
beta-2,3,4,5,6-Pentachlorocyclohexanol <=> beta-2,3,5,6-Tetrachloro-1,4-cyclohexanediol. beta-2,3,4,5,6-Pentachlorocyclohexanol + H2O <=> beta-2,3,5,6-Tetrachloro-1,4-cyclohexanediol + Hydrochloric acid (R07670, EC 3.8.1.5). Catalysed by haloalkane dehalogenase: OG579_11870.
Thiobenzamide <=> Thiobenzamide S-oxide. Thiobenzamide + Oxygen + NADPH + H+ <=> Thiobenzamide S-oxide + NADP+ + H2O (R07836, EC 1.14.13.-). Catalysed by monooxygenase: OG579_00190.
Thiobenzamide S-oxide <=> Thiobenzamide S,S-dioxide. Thiobenzamide S-oxide + NADPH + H+ + Oxygen <=> Thiobenzamide S,S-dioxide + NADP+ + H2O (R07837, EC 1.14.13.-). Catalysed by monooxygenase: OG579_00190.
Benzamide <=> Benzoate. Benzamide + H2O <=> Benzoate + Ammonia (R05590, EC 3.5.1.4). Catalysed by amidase: OG579_04610, OG579_09580, OG579_09915, OG579_15730, OG579_19120.
Trinitrotoluene <=> 4-Hydroxylamino-2,6-dinitrotoluene. Trinitrotoluene + 2 NADPH + 2 H+ <=> 4-Hydroxylamino-2,6-dinitrotoluene + 2 NADP+ + H2O (R08014, EC 1.-.-.-). Catalysed by N-ethylmaleimide reductase: OG579_19130.
Trinitrotoluene <=> 4-Hydroxylamino-2,6-dinitrotoluene. Trinitrotoluene + 2 NADH + 2 H+ <=> 4-Hydroxylamino-2,6-dinitrotoluene + 2 NAD+ + H2O (R08017, EC 1.-.-.-). Catalysed by N-ethylmaleimide reductase: OG579_19130.
Trinitrotoluene <=> 2-Hydroxylamino-4,6-dinitrotoluene. Trinitrotoluene + 2 NADH + 2 H+ <=> 2-Hydroxylamino-4,6-dinitrotoluene + 2 NAD+ + H2O (R08042, EC 1.-.-.-). Catalysed by N-ethylmaleimide reductase: OG579_19130.
5-Fluoromuconolactone <=> 2-Maleylacetate. 5-Fluoromuconolactone + H2O <=> 2-Maleylacetate + Hydrofluoric acid (R08120, EC 3.1.1.45). Catalysed by carboxymethylenebutenolidase: OG579_02710, OG579_19250.
4-Fluoromuconolactone <=> 2-Maleylacetate. 4-Fluoromuconolactone + H2O <=> 2-Maleylacetate + Hydrofluoric acid (R08121, EC 3.1.1.45). Catalysed by carboxymethylenebutenolidase: OG579_02710, OG579_19250.
2,3,5-Trichlorodienelactone <=> 2,3,5-Trichloromaleylacetate. 2,3,5-Trichlorodienelactone + H2O <=> 2,3,5-Trichloromaleylacetate (R09136, EC 3.1.1.45). Catalysed by carboxymethylenebutenolidase: OG579_02710, OG579_19250.
3-Chloro-2-methyldienelactone <=> 3-Chloro-2-methylmaleylacetate. 3-Chloro-2-methyldienelactone + H2O <=> 3-Chloro-2-methylmaleylacetate (R09220, EC 3.1.1.45). Catalysed by carboxymethylenebutenolidase: OG579_02710, OG579_19250.
2-Chloro-5-methyl-cis-dienelactone <=> 2-Chloro-5-methylmaleylacetate. 2-Chloro-5-methyl-cis-dienelactone + H2O <=> 2-Chloro-5-methylmaleylacetate (R09222, EC 3.1.1.45). Catalysed by carboxymethylenebutenolidase: OG579_02710, OG579_19250.
(4S)-Limonene-1,2-epoxide <=> (1R,2R,4S)-Limonene-1,2-diol. (4S)-Limonene-1,2-epoxide + H2O <=> (1R,2R,4S)-Limonene-1,2-diol (R09387, EC 3.3.2.8). Catalysed by limonene-1,2-epoxide hydrolase: OG579_06600, OG579_20350.
5-Androstene-3,17-dione <=> Androstenedione (R09955, EC 5.3.3.1). Catalysed by steroid Delta-isomerase: OG579_09315, OG579_12645.
Methanesulfonic acid <=> Sulfite. Methanesulfonic acid + Reduced FMN + Oxygen <=> FMN + Sulfite + H2O + Formaldehyde (R10206, EC 1.14.14.34, 1.14.14.5). Catalysed by alkanesulfonate monooxygenase: OG579_11095, OG579_16520.
3,24-Dioxocholest-4-en-26-oyl-CoA <=> 3-Oxochol-4-en-24-oyl-CoA. 3,24-Dioxocholest-4-en-26-oyl-CoA + CoA <=> 3-Oxochol-4-en-24-oyl-CoA + Propanoyl-CoA (R13467, EC 2.3.1.16). Catalysed by acetyl-CoA acyltransferase: OG579_19360.
3-Oxochol-4-en-24-oyl-CoA <=> 3-Oxochol-4,22-dien-24-oyl-CoA. 3-Oxochol-4-en-24-oyl-CoA + Acceptor <=> 3-Oxochol-4,22-dien-24-oyl-CoA + Reduced acceptor (R13468, EC 1.3.99.-). Catalysed by 3-oxochol-4-en-24-oyl-CoA dehydrogenase: OG579_17525.
3,22-Dioxochol-4-en-24-oyl-CoA <=> 3-Oxopregnene-20-carboxyl-CoA. 3,22-Dioxochol-4-en-24-oyl-CoA + CoA <=> 3-Oxopregnene-20-carboxyl-CoA + Acetyl-CoA (R13471, EC 2.3.1.16). Catalysed by acetyl-CoA acyltransferase: OG579_19360.
3-Oxo-4,17-pregnadiene-20-carboxyl-CoA <=> 17-Hydroxy-3-oxo-4-pregnene-20-carboxyl-CoA. 3-Oxo-4,17-pregnadiene-20-carboxyl-CoA + H2O <=> 17-Hydroxy-3-oxo-4-pregnene-20-carboxyl-CoA (R13473, EC 4.2.1.-). Catalysed by 3-oxo-4,17-pregnadiene-20-carboxyl-CoA hydratase alpha subunit: OG579_17550; 3-oxo-4,17-pregnadiene-20-carboxyl-CoA hydratase beta subunit: OG579_17555.
17-Hydroxy-3-oxo-4-pregnene-20-carboxyl-CoA <=> Androstenedione. 17-Hydroxy-3-oxo-4-pregnene-20-carboxyl-CoA <=> Androstenedione + Propanoyl-CoA (R13474, EC 4.1.3.-). Catalysed by 17-hydroxy-3-oxo-4-pregnene-20-carboxyl-CoA lyase: OG579_17560.
3-[(3aS,4S,5R,7aS)-5-Hydroxy-7a-methyl-1-oxooctahydro-1H-inden-4-yl]-3-oxopropanoyl-CoA <=> (3aS,4S,5R,7aS)-5-Hydroxy-7a-methyl-1-oxooctahydro-1H-indene-4-carboxyl-CoA + Acetyl-CoA. 3-[(3aS,4S,5R,7aS)-5-Hydroxy-7a-methyl-1-oxooctahydro-1H-inden-4-yl]-3-oxopropanoyl-CoA + CoA <=> (3aS,4S,5R,7aS)-5-Hydroxy-7a-methyl-1-oxooctahydro-1H-indene-4-carboxyl-CoA + Acetyl-CoA (R13479, EC 2.3.1.16). Catalysed by acetyl-CoA acyltransferase: OG579_19360.
9-Carboxy-6-methyl-3,7-dioxononanoyl-CoA <=> 7-Carboxy-4-methyl-5-oxoheptanoyl-CoA. 9-Carboxy-6-methyl-3,7-dioxononanoyl-CoA + CoA <=> 7-Carboxy-4-methyl-5-oxoheptanoyl-CoA + Acetyl-CoA (R13483, EC 2.3.1.16). Catalysed by acetyl-CoA acyltransferase: OG579_19360.
Guanidine <=> Carboxyguanidine. ATP + Guanidine + HCO3- <=> ADP + Orthophosphate + Carboxyguanidine (R13626, EC 6.3.4.26). Catalysed by urea/guanidine carboxylase: OG579_09420.

[Other genes on the map]
sfnG (OG579_11100): dimethyl sulfone monooxygenase SfnG [K17228; EC 1.14.14.35]
OG579_17540: acyl-CoA/acyl-ACP dehydrogenase [K22821; EC 1.3.99.-]
OG579_17545: acyl-CoA dehydrogenase family protein [K22822; EC 1.3.99.-]

[Modules complete in this genome]
Ectoine biosynthesis, aspartate => ectoine (M00033)
Pentose phosphate pathway (Pentose phosphate cycle) (M00004)
Pentose phosphate pathway, oxidative phase, glucose-6P => ribulose-5P (M00006)
Pentose phosphate pathway, non-oxidative phase, fructose-6P => ribose-5P (M00007)
Assimilatory sulfate reduction, sulfate => H2S (M00176)
Phosphate acetyltransferase-acetate kinase pathway, acetyl-CoA => acetate (M00579)
